C_beijerinckii_13821 (DriesClose/Validation-PaRMMoSaHN): glucosinolate biosynthesis from tyrosine
Organism: an organism or community that the file does not name
7 reactions and 5 genes.

1. L-Cysteine hydrogen-sulfide-lyase (deaminating; pyruvate-forming), EC 4.4.1.1, 4.2.1.15
   H2O + L-Cysteine => H+ + Pyruvate + NH3 + H2S  (cytosol)
   Genes: EGBHEG_14115 or EGBHEG_16955 or EGBHEG_23870 or EGBHEG_23875 or EGBHEG_25975

2. L-Cystine L-Cysteine-lyase (deaminating), EC 4.4.1.1, 4.2.1.15
   H2O + L-Cystine <=> Pyruvate + NH3 + Thiocysteine  (cytosol)
   Genes: EGBHEG_14115 or EGBHEG_16955 or EGBHEG_23870 or EGBHEG_23875 or EGBHEG_25975

3. Cystathionine L-homocysteine-lyase (deaminating), EC 4.4.1.13, 4.4.1.6, 4.4.1.8
   H2O + Cystathionine => Pyruvate + NH3 + Homocysteine  (cytosol)
   Genes: EGBHEG_16955 or EGBHEG_23870 or EGBHEG_23875 or EGBHEG_25975

4. Selenocystathionine L-homocysteine-lyase (deaminating), EC 4.4.1.13, 4.4.1.6, 4.4.1.8
   H2O + Selenocystathionine => Pyruvate + NH3 + Selenohomocysteine  (cytosol)
   Genes: EGBHEG_16955 or EGBHEG_23870 or EGBHEG_23875 or EGBHEG_25975

5. S-Alkyl-L-cysteine alkylthiol-lyase (deaminating), EC 4.4.1.13, 4.4.1.6, 4.4.1.8
   H2O + H+ + S-Alkyl-L-cysteine => Pyruvate + NH3 + Alkyl thiol  (cytosol)
   Genes: EGBHEG_16955 or EGBHEG_23870 or EGBHEG_23875 or EGBHEG_25975

6. RS-CH2-CH(NH3+)COO- thiol-lyase (deaminating), EC 4.4.1.13, 4.4.1.6, 4.4.1.8
   H2O + H+ + S-Aryl-L-cysteine => Pyruvate + NH3 + RSH  (cytosol)
   Genes: EGBHEG_16955 or EGBHEG_23870 or EGBHEG_23875 or EGBHEG_25975

7. L-cystathionine L-homocysteine-lyase (deaminating; pyruvate-forming), EC 4.4.1.13, 4.4.1.6, 4.4.1.8
   H2O + (2R)-2-azaniumyl-4-{[(2R)-2-azaniumyl-2-carboxylatoethyl]sulfanyl}butanoate => Pyruvate + NH3 + Homocysteine  (cytosol)
   Genes: EGBHEG_16955 or EGBHEG_23870 or EGBHEG_23875 or EGBHEG_25975

Genes: EGBHEG_14115, EGBHEG_16955, EGBHEG_23870, EGBHEG_23875, EGBHEG_25975